Cardiolipin Biosynthesis CL(18:1(11Z)/18:1(11Z)/22:6(4Z,7Z,10Z,13Z,16Z,19Z)/16:1(9Z)) (SMP0028597, PW029474)

Organism: Homo sapiens
Category: Metabolite Pathway / Metabolic

Description:
Cardiolipin (CL) is an important component of the inner mitochondrial membrane where it constitutes about 20% of the total lipid composition. It is essential for the optimal function of numerous enzymes that are involved in mitochondrial energy metabolism. (Wikipedia) Cardiolipin biosynthesis occurs mainly in the mitochondria, but there also exists an alternative synthesis route for CDP-diacylglycerol that takes place in the endoplasmic reticulum. This second route may supplement this pathway. All membrane-localized enzymes are coloured dark green in the image. First, dihydroxyacetone phosphate (or glycerone phosphate) from glycolysis is used by the cytosolic enzyme glycerol-3-phosphate dehydrogenase [NAD(+)] to synthesize sn-glycerol 3-phosphate. Second, the mitochondrial outer membrane enzyme glycerol-3-phosphate acyltransferase esterifies an acyl-group to the sn-1 position of sn-glycerol 3-phosphate to form 1-acyl-sn-glycerol 3-phosphate (lysophosphatidic acid or LPA). Third, the enzyme 1-acyl-sn-glycerol-3-phosphate acyltransferase converts LPA into phosphatidic acid (PA or 1,2-diacyl-sn-glycerol 3-phosphate) by esterifying an acyl-group to the sn-2 position of the glycerol backbone. PA is then transferred to the inner mitochondrial membrane to continue cardiolipin synthesis. Fourth, magnesium-dependent phosphatidate cytidylyltransferase catalyzes the conversion of PA into CDP-diacylglycerol. Fifth, CDP-diacylglycerol--glycerol-3-phosphate 3-phosphatidyltransferase synthesizes phosphatidylglycerophosphate (PGP). Sixth, phosphatidylglycerophosphatase and protein-tyrosine phosphatase dephosphorylates PGP to form phosphatidylglycerol (PG). Last, cardiolipin synthase catalyzes the synthesis of cardiolipin by transferring a phosphatidyl group from a second CDP-diacylglycerol to PG. It requires a divalent metal cation cofactor.

Proteins:
Phosphatidate cytidylyltransferase 2 (CDS2, O95674); Cardiolipin synthase (CRLS1, Q9UJA2); CDP-diacylglycerol--glycerol-3-phosphate 3-phosphatidyltransferase, mitochondrial (PGS1, Q32NB8); Glycerol-3-phosphate acyltransferase 1, mitochondrial (GPAM, Q9HCL2); Glycerol-3-phosphate dehydrogenase [NAD(+)], cytoplasmic (GPD1, P21695); Phosphatidylglycerophosphatase and protein-tyrosine phosphatase 1 (PTPMT1, Q8WUK0); 1-acyl-sn-glycerol-3-phosphate acyltransferase epsilon (AGPAT5, Q9NUQ2)

Metabolites:
CDP-DG(18:1(11Z)/18:1(11Z)); CDP-DG(22:6(4Z,7Z,10Z,13Z,16Z,19Z)/16:1(9Z)); CL(18:1(11Z)/18:1(11Z)/22:6(4Z,7Z,10Z,13Z,16Z,19Z)/16:1(9Z)); Coenzyme A; Cytidine monophosphate; Cytidine triphosphate; Dihydroxyacetone phosphate; Glycerol 3-phosphate; Hydrogen Ion; LPA(18:1(11Z)/0:0); NAD; NADH; PA(18:1(11Z)/18:1(11Z)); PG(18:1(11Z)/18:1(11Z)); PGP(18:1(11Z)/18:1(11Z)); Phosphate; Pyrophosphate; Water; cis-Vaccenoyl-CoA

Reactions and transport:
1. NADH + Dihydroxyacetone phosphate + Hydrogen Ion => NAD + Glycerol 3-phosphate; enzyme: Glycerol-3-phosphate dehydrogenase [NAD(+)], cytoplasmic (GPD1)
2. Glycerol 3-phosphate + cis-Vaccenoyl-CoA => Coenzyme A + LPA(18:1(11Z)/0:0); enzyme: Glycerol-3-phosphate acyltransferase 1, mitochondrial (GPAM)
3. LPA(18:1(11Z)/0:0) + cis-Vaccenoyl-CoA => Coenzyme A + PA(18:1(11Z)/18:1(11Z)); enzyme: 1-acyl-sn-glycerol-3-phosphate acyltransferase epsilon (AGPAT5)
4. Cytidine triphosphate + PA(18:1(11Z)/18:1(11Z)) => Pyrophosphate + CDP-DG(18:1(11Z)/18:1(11Z)); enzyme: Phosphatidate cytidylyltransferase 2 (CDS2); EC 2.7.7.41
5. CDP-DG(18:1(11Z)/18:1(11Z)) + Glycerol 3-phosphate => Cytidine monophosphate + PGP(18:1(11Z)/18:1(11Z)); enzyme: CDP-diacylglycerol--glycerol-3-phosphate 3-phosphatidyltransferase, mitochondrial (PGS1); EC 2.7.8.5
6. Water + PGP(18:1(11Z)/18:1(11Z)) => Phosphate + PG(18:1(11Z)/18:1(11Z)); enzyme: Phosphatidylglycerophosphatase and protein-tyrosine phosphatase 1 (PTPMT1)
7. PG(18:1(11Z)/18:1(11Z)) + CDP-DG(22:6(4Z,7Z,10Z,13Z,16Z,19Z)/16:1(9Z)) => Cytidine monophosphate + CL(18:1(11Z)/18:1(11Z)/22:6(4Z,7Z,10Z,13Z,16Z,19Z)/16:1(9Z)); enzyme: Cardiolipin synthase (CRLS1)

Linked pathways:
Glycolysis via Dihydroxyacetone phosphate

References:
PMID 16678169, PMID 21173190, PMID 22409430, PMID 18238778, PMID 16460752, PMID 24549054, PMID 7772607, PMID 14702039, PMID 17974005